Penicillium chrysogenum genome-scale model (SysBioChalmers/RAVEN): Methane metabolism
Organism: Penicillium chrysogenum
6 reactions and 6 genes.

1. D-xylulose-5-phosphate:formaldehyde glycolaldehydetransferase (r0158), EC 2.2.1.3
   D-glyceraldehyde 3-phosphate + glycerone <=> D-xylulose 5-phosphate + formaldehyde  (cytosol)
   Genes: Pc14g00180 or Pc15g01110

2. formaldehyde:NAD+ oxidoreductase (r0153), EC 1.2.1.46
   formaldehyde + H2O + NAD(+) <=> formate + NADH  (cytosol)
   Genes: Pc21g08510

3. S-formylglutathione hydrolase (r0156), EC 3.1.2.12
   H2O + S-formylglutathione <=> formate + glutathione  (cytosol)
   Genes: Pc12g05820

4. formate:NAD+ oxidoreductase (r0157), EC 1.2.1.2
   formate + NAD(+) => CO2 + NADH  (cytosol)
   Genes: Pc12g04310 or Pc12g04310
   Evidence: PMID 17545326
   Note: complex in template which I don't think it should be. There is a cytochrome dependent version that is a complex though

5. spontaneous conversion (r0154)
   formaldehyde + glutathione <=> S-(hydroxymethyl)glutathione  (cytosol)
   Note: spontaneous according to KEGG

6. S-(hydroxymethyl)glutathione dehydrogenase (r0155), EC 1.1.1.284
   NAD(+) + S-(hydroxymethyl)glutathione => NADH + S-formylglutathione  (cytosol)
   Genes: Pc22g25070